Model Exported from COBRA Toolbox (Diogo-Antunes/MastersProject): Lipid Metabolism: Fatty Acid Metabolism
Organism: an organism or community that the file does not name
71 reactions and 21 genes.

1. 3-hydroxyacyl-[acyl-carrier-protein] dehydratase (n-C10:0) (3HAD100), EC 4.2.1.59
   (R)-3-Hydroxydecanoyl-[acyl-carrier protein] → H2O-H2O + Trans-Dec-2-enoyl-[acyl-carrier protein]  (cytosol)
   Genes: BZO99_RS07020 or BZO99_RS06235
   Evidence: PMID 23974365, 32194617, 26970054, 29147021, 25527553, 30625152, 29020004

2. 3',5'-bisphosphate nucleotidase (BPNT), EC 3.1.3.97
   H2O-H2O + Adenosine-3',5'-bisphosphate → AMP + Phosphate  (cytosol)
   Genes: BZO99_RS10855
   Evidence: PMID 32194617

3. Hydroxymethylglutaryl CoA synthase (HMGCOAS), EC 2.3.3.10
   Coenzyme-A + H+ + Hydroxymethylglutaryl-CoA ⇌ Acetoacetyl-CoA + Acetyl-CoA + H2O-H2O  (cytosol)
   Genes: BZO99_RS01560
   Evidence: PMID 23974365, 32194617, 26970054, 29147021, 30625152

4. Acetyl-CoA C-acetyltransferase (ACACT1r), EC 2.3.1.9
   2 Acetyl-CoA ⇌ Acetoacetyl-CoA + Coenzyme-A  (cytosol)
   Genes: BZO99_RS01555
   Evidence: PMID 23974365, 32194617, 26970054, 25527553

5. Acetyl-CoA ACP transacylase (ACOATA), EC 2.3.1.180, 2.3.1.85, 2.3.1.86, 2.3.1.179, 2.3.1.-, 2.3.1.38, 2.3.1.41
   Acyl-carrier-protein + Acetyl-CoA ⇌ Acetyl-ACP + Coenzyme-A  (cytosol)
   Genes: (BZO99_RS06995 and BZO99_RS06990) or BZO99_RS07010
   Evidence: PMID 23974365, 32194617, 29147021, 29020004

6. Beta-ketoacyl-ACP synthase (KAS14), EC 2.3.1.179
   Acetyl-ACP + H+ + Malonyl-[acyl-carrier protein] → Acyl-carrier-protein + Acetoacetyl-ACP + CO2  (cytosol)
   Genes: BZO99_RS07010
   Evidence: PMID 32194617, 29147021, 30625152, 29020004

7. Malonyl-CoA-ACP transacylase (MCOATA), EC 2.3.1.39, 2.3.1.85, 2.3.1.86
   Acyl-carrier-protein + Malonyl-CoA ⇌ Coenzyme-A + Malonyl-[acyl-carrier protein]  (cytosol)
   Genes: BZO99_RS06995 and BZO99_RS07000
   Evidence: PMID 23974365, 32194617, 26970054, 29147021, 25527553, 29020004

8. 3-oxoacyl-[acyl-carrier-protein] synthase (n-C10:0) (3OAS100), EC 2.3.1.179
   H+ + Malonyl-[acyl-carrier protein] + Octanoyl-ACP (n-C8:0ACP) → 3-Oxodecanoyl-[acyl-carrier protein] + Acyl-carrier-protein + CO2  (cytosol)
   Genes: BZO99_RS07010
   Evidence: PMID 23974365, 32194617, 26970054, 29147021, 25527553, 30625152, 29020004

9. 3-oxoacyl-[acyl-carrier-protein] reductase (n-C10:0) (3OAR100), EC 1.1.1.100
   3-Oxodecanoyl-[acyl-carrier protein] + H+ + Nicotinamide-adenine-dinucleotide-phosphate-reduced ⇌ (R)-3-Hydroxydecanoyl-[acyl-carrier protein] + Nicotinamide-adenine-dinucleotide-phosphate  (cytosol)
   Genes: BZO99_RS07005 or BZO99_RS07110
   Evidence: PMID 23974365, 32194617, 26970054, 29147021, 25527553, 30625152, 29020004

10. 3-oxoacyl-[acyl-carrier-protein] reductase (n-C12:0) (3OAR120), EC 1.1.1.100
   3-Oxododecanoyl-[acyl-carrier protein] + H+ + Nicotinamide-adenine-dinucleotide-phosphate-reduced ⇌ (R)-3-Hydroxydodecanoyl-[acyl-carrier protein] + Nicotinamide-adenine-dinucleotide-phosphate  (cytosol)
   Genes: BZO99_RS07005 or BZO99_RS07110
   Evidence: PMID 23974365, 32194617, 26970054, 29147021, 25527553, 29020004

11. 3-hydroxyacyl-[acyl-carrier-protein] dehydratase (n-C12:0) (3HAD120), EC 4.2.1.59
   (R)-3-Hydroxydodecanoyl-[acyl-carrier protein] → H2O-H2O + Trans-Dodec-2-enoyl-[acyl-carrier protein]  (cytosol)
   Genes: BZO99_RS07020 or BZO99_RS06235
   Evidence: PMID 23974365, 32194617, 26970054, 29147021, 25527553, 30625152, 29020004

12. Enoyl-[acyl-carrier-protein] reductase (NADH) (n-C12:0) (EAR120x), EC 1.3.1.9
   H+ + Nicotinamide-adenine-dinucleotide-reduced + Trans-Dodec-2-enoyl-[acyl-carrier protein] → Dodecanoyl-ACP (n-C12:0ACP) + Nicotinamide-adenine-dinucleotide  (cytosol)
   Genes: BZO99_RS06230 or BZO99_RS03690
   Evidence: PMID 23974365, 32194617, 26970054, 29147021, 25527553, 29020004

13. 3-oxoacyl-[acyl-carrier-protein] synthase (n-C14:0) (3OAS140), EC 2.3.1.179
   Dodecanoyl-ACP (n-C12:0ACP) + H+ + Malonyl-[acyl-carrier protein] → 3-Oxotetradecanoyl-[acyl-carrier protein] + Acyl-carrier-protein + CO2  (cytosol)
   Genes: BZO99_RS07010
   Evidence: PMID 23974365, 32194617, 26970054, 29147021, 25527553, 30625152, 29020004

14. 3-oxoacyl-[acyl-carrier-protein] reductase (n-C14:0) (3OAR140), EC 1.1.1.100
   3-Oxotetradecanoyl-[acyl-carrier protein] + H+ + Nicotinamide-adenine-dinucleotide-phosphate-reduced ⇌ (R)-3-Hydroxytetradecanoyl-[acyl-carrier protein] + Nicotinamide-adenine-dinucleotide-phosphate  (cytosol)
   Genes: BZO99_RS07005 or BZO99_RS07110
   Evidence: PMID 23974365, 32194617, 26970054, 29147021, 25527553, 30625152, 29020004

15. 3-hydroxyacyl-[acyl-carrier-protein] dehydratase (n-C14:0) (3HAD140), EC 4.2.1.59
   (R)-3-Hydroxytetradecanoyl-[acyl-carrier protein] → H2O-H2O + Trans-Tetradec-2-enoyl-[acyl-carrier protein]  (cytosol)
   Genes: BZO99_RS07020 or BZO99_RS06235
   Evidence: PMID 23974365, 32194617, 26970054, 29147021, 25527553, 30625152, 29020004

16. Enoyl-[acyl-carrier-protein] reductase (NADH) (n-C14:0) (EAR140x), EC 1.3.1.9
   H+ + Nicotinamide-adenine-dinucleotide-reduced + Trans-Tetradec-2-enoyl-[acyl-carrier protein] → Myristoyl-ACP (n-C14:0ACP) + Nicotinamide-adenine-dinucleotide  (cytosol)
   Genes: BZO99_RS06230 or BZO99_RS03690
   Evidence: PMID 23974365, 32194617, 26970054, 29147021, 25527553, 29020004

17. 3-oxoacyl-[acyl-carrier-protein] synthase (n-C16:0) (3OAS160), EC 2.3.1.179
   H+ + Malonyl-[acyl-carrier protein] + Myristoyl-ACP (n-C14:0ACP) → 3-Oxohexadecanoyl-[acyl-carrier protein] + Acyl-carrier-protein + CO2  (cytosol)
   Genes: BZO99_RS07010
   Evidence: PMID 23974365, 32194617, 26970054, 29147021, 25527553, 30625152, 29020004

18. 3-oxoacyl-[acyl-carrier-protein] reductase (n-C16:0) (3OAR160), EC 1.1.1.100
   3-Oxohexadecanoyl-[acyl-carrier protein] + H+ + Nicotinamide-adenine-dinucleotide-phosphate-reduced ⇌ R-3-hydroxypalmitoyl-[acyl-carrier protein] + Nicotinamide-adenine-dinucleotide-phosphate  (cytosol)
   Genes: BZO99_RS07005 or BZO99_RS07110
   Evidence: PMID 23974365, 32194617, 26970054, 29147021, 25527553, 29020004

19. 3-hydroxyacyl-[acyl-carrier-protein] dehydratase (n-C16:0) (3HAD160), EC 4.2.1.59
   R-3-hydroxypalmitoyl-[acyl-carrier protein] → H2O-H2O + Trans-Hexadec-2-enoyl-[acyl-carrier protein]  (cytosol)
   Genes: BZO99_RS07020 or BZO99_RS06235
   Evidence: PMID 23974365, 32194617, 26970054, 29147021, 25527553, 29020004

20. Enoyl-[acyl-carrier-protein] reductase (NADH) (n-C16:0) (EAR160x), EC 1.3.1.9
   H+ + Nicotinamide-adenine-dinucleotide-reduced + Trans-Hexadec-2-enoyl-[acyl-carrier protein] → Nicotinamide-adenine-dinucleotide + Palmitoyl-ACP (n-C16:0ACP)  (cytosol)
   Genes: BZO99_RS06230 or BZO99_RS03690
   Evidence: PMID 23974365, 32194617, 26970054, 29147021, 25527553, 29020004

21. 3-oxoacyl-[acyl-carrier-protein] synthase (n-C18:0) (3OAS180), EC 2.3.1.179
   H+ + Malonyl-[acyl-carrier protein] + Palmitoyl-ACP (n-C16:0ACP) → 3-Oxooctadecanoyl-[acyl-carrier protein] + Acyl-carrier-protein + CO2  (cytosol)
   Genes: BZO99_RS07010
   Evidence: PMID 23974365, 32194617, 26970054, 29147021, 25527553, 30625152, 29020004

22. 3-oxoacyl-[acyl-carrier-protein] reductase (n-C18:0) (3OAR180), EC 1.1.1.100
   3-Oxooctadecanoyl-[acyl-carrier protein] + H+ + Nicotinamide-adenine-dinucleotide-phosphate-reduced ⇌ (R)-3-Hydroxyoctadecanoyl-[acyl-carrier protein] + Nicotinamide-adenine-dinucleotide-phosphate  (cytosol)
   Genes: BZO99_RS07005 or BZO99_RS07110
   Evidence: PMID 23974365, 32194617, 26970054, 29147021, 25527553, 29020004

23. 3-hydroxyacyl-[acyl-carrier-protein] dehydratase (n-C18:0) (3HAD180), EC 4.2.1.59
   (R)-3-Hydroxyoctadecanoyl-[acyl-carrier protein] → H2O-H2O + Trans-octadec-2-enoyl-[acyl-carrier protein]  (cytosol)
   Genes: BZO99_RS07020 or BZO99_RS06235
   Evidence: PMID 23974365, 32194617, 26970054, 29147021, 25527553, 29020004

24. Enoyl-[acyl-carrier-protein] reductase (NADH) (n-C18:0) (EAR180x), EC 1.3.1.9
   H+ + Nicotinamide-adenine-dinucleotide-reduced + Trans-octadec-2-enoyl-[acyl-carrier protein] → Nicotinamide-adenine-dinucleotide + Octadecanoyl-ACP (n-C18:0ACP)  (cytosol)
   Genes: BZO99_RS06230 or BZO99_RS03690
   Evidence: PMID 23974365, 32194617, 29147021, 25527553, 29020004

25. Enoyl-[acyl-carrier-protein] reductase (NADPH) (n-C18:0) (EAR180y), EC 1.3.1.10
   H+ + Nicotinamide-adenine-dinucleotide-phosphate-reduced + Trans-octadec-2-enoyl-[acyl-carrier protein] → Nicotinamide-adenine-dinucleotide-phosphate + Octadecanoyl-ACP (n-C18:0ACP)  (cytosol)
   Genes: BZO99_RS06230
   Evidence: PMID 30625152, 29020004

26. 3-oxoacyl-[acyl-carrier-protein] reductase (n-C4:0) (3OAR40), EC 1.1.1.100
   Acetoacetyl-ACP + H+ + Nicotinamide-adenine-dinucleotide-phosphate-reduced ⇌ (3R)-3-Hydroxyacyl-[acyl-carrier protein] + Nicotinamide-adenine-dinucleotide-phosphate  (cytosol)
   Genes: BZO99_RS07005 or BZO99_RS07110
   Evidence: PMID 23974365, 32194617, 26970054, 29147021, 25527553, 29020004

27. 3-hydroxyacyl-[acyl-carrier-protein] dehydratase (n-C4:0) (3HAD40), EC 4.2.1.59
   (3R)-3-Hydroxyacyl-[acyl-carrier protein] → But-2-enoyl-[acyl-carrier protein] + H2O-H2O  (cytosol)
   Genes: BZO99_RS07020 or BZO99_RS06235
   Evidence: PMID 23974365, 32194617, 26970054, 29147021, 25527553, 29020004

28. Enoyl-[acyl-carrier-protein] reductase (NADH) (n-C4:0) (EAR40x), EC 1.3.1.9
   But-2-enoyl-[acyl-carrier protein] + H+ + Nicotinamide-adenine-dinucleotide-reduced → Butyryl-ACP (n-C4:0ACP) + Nicotinamide-adenine-dinucleotide  (cytosol)
   Genes: BZO99_RS06230 or BZO99_RS03690
   Evidence: PMID 23974365, 32194617, 29147021, 25527553, 29020004

29. 3-oxoacyl-[acyl-carrier-protein] synthase (n-C6:0) (3OAS60), EC 2.3.1.179
   Butyryl-ACP (n-C4:0ACP) + H+ + Malonyl-[acyl-carrier protein] → 3-Oxohexanoyl-[acyl-carrier protein] + Acyl-carrier-protein + CO2  (cytosol)
   Genes: BZO99_RS07010
   Evidence: PMID 23974365, 32194617, 26970054, 29147021, 25527553, 30625152, 29020004

30. 3-oxoacyl-[acyl-carrier-protein] reductase (n-C6:0) (3OAR60), EC 1.1.1.100
   3-Oxohexanoyl-[acyl-carrier protein] + H+ + Nicotinamide-adenine-dinucleotide-phosphate-reduced ⇌ (R)-3-Hydroxyhexanoyl-[acyl-carrier protein] + Nicotinamide-adenine-dinucleotide-phosphate  (cytosol)
   Genes: BZO99_RS07005 or BZO99_RS07110
   Evidence: PMID 23974365, 32194617, 26970054, 29147021, 25527553, 30625152, 29020004

31. 3-hydroxyacyl-[acyl-carrier-protein] dehydratase (n-C6:0) (3HAD60), EC 4.2.1.59
   (R)-3-Hydroxyhexanoyl-[acyl-carrier protein] → H2O-H2O + Trans-Hex-2-enoyl-[acyl-carrier protein]  (cytosol)
   Genes: BZO99_RS07020 or BZO99_RS06235
   Evidence: PMID 23974365, 32194617, 26970054, 29147021, 25527553, 30625152, 29020004

32. Enoyl-[acyl-carrier-protein] reductase (NADH) (n-C6:0) (EAR60x), EC 1.3.1.9
   H+ + Nicotinamide-adenine-dinucleotide-reduced + Trans-Hex-2-enoyl-[acyl-carrier protein] → Hexanoyl-ACP (n-C6:0ACP) + Nicotinamide-adenine-dinucleotide  (cytosol)
   Genes: BZO99_RS06230 or BZO99_RS03690
   Evidence: PMID 23974365, 32194617, 26970054, 29147021, 25527553, 29020004

33. 3-oxoacyl-[acyl-carrier-protein] synthase (n-C8:0) (3OAS80), EC 2.3.1.179
   H+ + Hexanoyl-ACP (n-C6:0ACP) + Malonyl-[acyl-carrier protein] → 3-Oxooctanoyl-[acyl-carrier protein] + Acyl-carrier-protein + CO2  (cytosol)
   Genes: BZO99_RS07010
   Evidence: PMID 23974365, 32194617, 26970054, 29147021, 25527553, 30625152, 29020004

34. 3-oxoacyl-[acyl-carrier-protein] reductase (n-C8:0) (3OAR80), EC 1.1.1.100
   3-Oxooctanoyl-[acyl-carrier protein] + H+ + Nicotinamide-adenine-dinucleotide-phosphate-reduced ⇌ (R)-3-Hydroxyoctanoyl-[acyl-carrier protein] + Nicotinamide-adenine-dinucleotide-phosphate  (cytosol)
   Genes: BZO99_RS07005 or BZO99_RS07110
   Evidence: PMID 23974365, 32194617, 26970054, 29147021, 25527553, 29020004

35. 3-hydroxyacyl-[acyl-carrier-protein] dehydratase (n-C8:0) (3HAD80), EC 4.2.1.59
   (R)-3-Hydroxyoctanoyl-[acyl-carrier protein] → H2O-H2O + Trans-Oct-2-enoyl-[acyl-carrier protein]  (cytosol)
   Genes: BZO99_RS07020 or BZO99_RS06235
   Evidence: PMID 23974365, 32194617, 26970054, 29147021, 25527553, 29020004

36. Enoyl-[acyl-carrier-protein] reductase (NADH) (n-C8:0) (EAR80x), EC 1.3.1.9
   H+ + Nicotinamide-adenine-dinucleotide-reduced + Trans-Oct-2-enoyl-[acyl-carrier protein] → Nicotinamide-adenine-dinucleotide + Octanoyl-ACP (n-C8:0ACP)  (cytosol)
   Genes: BZO99_RS06230 or BZO99_RS03690
   Evidence: PMID 23974365, 32194617, 29147021, 25527553, 29020004

37. Enoyl-[acyl-carrier-protein] reductase (NADPH) (n-C8:0) (EAR80y), EC 2.3.1.86
   H+ + Nicotinamide-adenine-dinucleotide-phosphate-reduced + Trans-Oct-2-enoyl-[acyl-carrier protein] → Nicotinamide-adenine-dinucleotide-phosphate + Octanoyl-ACP (n-C8:0ACP)  (cytosol)
   Genes: BZO99_RS06230
   Evidence: PMID 30625152, 29020004

38. Enoyl-[acyl-carrier-protein] reductase (NADPH) (n-C6:0) (EAR60y), EC 2.3.1.86
   H+ + Nicotinamide-adenine-dinucleotide-phosphate-reduced + Trans-Hex-2-enoyl-[acyl-carrier protein] → Hexanoyl-ACP (n-C6:0ACP) + Nicotinamide-adenine-dinucleotide-phosphate  (cytosol)
   Genes: BZO99_RS06230
   Evidence: PMID 30625152, 29020004

39. Enoyl-[acyl-carrier-protein] reductase (NADPH) (n-C4:0) (EAR40y), EC 2.3.1.86
   But-2-enoyl-[acyl-carrier protein] + H+ + Nicotinamide-adenine-dinucleotide-phosphate-reduced → Butyryl-ACP (n-C4:0ACP) + Nicotinamide-adenine-dinucleotide-phosphate  (cytosol)
   Genes: BZO99_RS06230
   Evidence: PMID 30625152, 29020004

40. Enoyl-[acyl-carrier-protein] reductase (NADPH) (n-C16:0) (EAR160y), EC 1.3.1.10
   H+ + Nicotinamide-adenine-dinucleotide-phosphate-reduced + Trans-Hexadec-2-enoyl-[acyl-carrier protein] → Nicotinamide-adenine-dinucleotide-phosphate + Palmitoyl-ACP (n-C16:0ACP)  (cytosol)
   Genes: BZO99_RS06230
   Evidence: PMID 30625152, 29020004

41. Enoyl-[acyl-carrier-protein] reductase (NADPH) (n-C14:0) (EAR140y), EC 2.3.1.86
   H+ + Nicotinamide-adenine-dinucleotide-phosphate-reduced + Trans-Tetradec-2-enoyl-[acyl-carrier protein] → Myristoyl-ACP (n-C14:0ACP) + Nicotinamide-adenine-dinucleotide-phosphate  (cytosol)
   Genes: BZO99_RS06230
   Evidence: PMID 30625152, 29020004

42. 3-hydroxy-myristoyl-ACP synthesis (KAS16)
   Dodecanoyl-ACP (n-C12:0ACP) + 2 H+ + Malonyl-[acyl-carrier protein] + Nicotinamide-adenine-dinucleotide-phosphate-reduced → (R)-3-Hydroxytetradecanoyl-[acyl-carrier protein] + Acyl-carrier-protein + CO2 + Nicotinamide-adenine-dinucleotide-phosphate  (cytosol)
   Genes: BZO99_RS07005 and BZO99_RS06990 and BZO99_RS07010
   Evidence: PMID 30625152

43. Enoyl-[acyl-carrier-protein] reductase (NADPH) (n-C12:0) (EAR120y), EC 2.3.1.86
   H+ + Nicotinamide-adenine-dinucleotide-phosphate-reduced + Trans-Dodec-2-enoyl-[acyl-carrier protein] → Dodecanoyl-ACP (n-C12:0ACP) + Nicotinamide-adenine-dinucleotide-phosphate  (cytosol)
   Genes: BZO99_RS06230
   Evidence: PMID 30625152, 29020004

44. Trans-2-dodecenoyl-ACP isomerase (T2DODECAI)
   Trans-Dodec-2-enoyl-[acyl-carrier protein] → Cis-dodec-5-enoyl-[acyl-carrier protein] (n-C12:1)  (cytosol)
   Genes: BZO99_RS10825
   Evidence: PMID 32194617

45. 3-oxoacyl-[acyl-carrier-protein] synthase (n-C14:1) (3OAS141), EC 2.3.1.179
   Cis-dodec-5-enoyl-[acyl-carrier protein] (n-C12:1) + H+ + Malonyl-[acyl-carrier protein] → 3-oxo-cis-myristol-7-eoyl-[acyl-carrier protein] + Acyl-carrier-protein + CO2  (cytosol)
   Genes: BZO99_RS07010
   Evidence: PMID 32194617, 29147021

46. 3-oxoacyl-[acyl-carrier-protein] reductase (n-C14:1) (3OAR141), EC 1.1.1.100
   3-oxo-cis-myristol-7-eoyl-[acyl-carrier protein] + H+ + Nicotinamide-adenine-dinucleotide-phosphate-reduced → (R)-3-hydroxy-cis-myristol-7-eoyl-[acyl-carrier protein] + Nicotinamide-adenine-dinucleotide-phosphate  (cytosol)
   Genes: BZO99_RS07005 or BZO99_RS07110
   Evidence: PMID 32194617, 29147021, 29020004

47. 3-hydroxyacyl-[acyl-carrier-protein] dehydratase (n-C14:1) (3HAD141), EC 4.2.1.59
   (R)-3-hydroxy-cis-myristol-7-eoyl-[acyl-carrier protein] → H2O-H2O + Trans-3-cis-7-myristoleoyl-[acyl-carrier protein]  (cytosol)
   Genes: BZO99_RS07020 or BZO99_RS06235
   Evidence: PMID 32194617, 29147021, 29020004

48. Enoyl-[acyl-carrier-protein] reductase (NADH) (n-C14:1) (EAR141x), EC 1.3.1.9
   H+ + Nicotinamide-adenine-dinucleotide-reduced + Trans-3-cis-7-myristoleoyl-[acyl-carrier protein] → Nicotinamide-adenine-dinucleotide + Cis-tetradec-7-enoyl-[acyl-carrier protein] (n-C14:1)  (cytosol)
   Genes: BZO99_RS06230 or BZO99_RS03690
   Evidence: PMID 32194617, 29147021, 29020004

49. 3-oxoacyl-[acyl-carrier-protein] synthase (n-C16:1) (3OAS161), EC 2.3.1.179
   H+ + Malonyl-[acyl-carrier protein] + Cis-tetradec-7-enoyl-[acyl-carrier protein] (n-C14:1) → 3-oxo-cis-palm-9-eoyl-[acyl-carrier protein] + Acyl-carrier-protein + CO2  (cytosol)
   Genes: BZO99_RS07010
   Evidence: PMID 32194617, 29147021

50. 3-oxoacyl-[acyl-carrier-protein] reductase (n-C16:1) (3OAR161), EC 1.1.1.100
   3-oxo-cis-palm-9-eoyl-[acyl-carrier protein] + H+ + Nicotinamide-adenine-dinucleotide-phosphate-reduced → (R)-3-hydroxy-cis-palm-9-eoyl-[acyl-carrier protein] + Nicotinamide-adenine-dinucleotide-phosphate  (cytosol)
   Genes: BZO99_RS07005 or BZO99_RS07110
   Evidence: PMID 32194617, 29147021, 29020004

51. 3-hydroxyacyl-[acyl-carrier-protein] dehydratase (n-C16:1) (3HAD161), EC 4.2.1.59
   (R)-3-hydroxy-cis-palm-9-eoyl-[acyl-carrier protein] → H2O-H2O + Trans-3-cis-9-palmitoleoyl-[acyl-carrier protein]  (cytosol)
   Genes: BZO99_RS07020 or BZO99_RS06235
   Evidence: PMID 32194617, 29147021, 29020004

52. Enoyl-[acyl-carrier-protein] reductase (NADH) (n-C16:1) (EAR161x), EC 1.3.1.9
   H+ + Nicotinamide-adenine-dinucleotide-reduced + Trans-3-cis-9-palmitoleoyl-[acyl-carrier protein] → Cis-hexadec-9-enoyl-[acyl-carrier protein] (n-C16:1) + Nicotinamide-adenine-dinucleotide  (cytosol)
   Genes: BZO99_RS06230 or BZO99_RS03690
   Evidence: PMID 32194617, 29147021, 29020004

53. 3-oxoacyl-[acyl-carrier-protein] synthase (n-C18:1) (3OAS181), EC 2.3.1.179
   H+ + Cis-hexadec-9-enoyl-[acyl-carrier protein] (n-C16:1) + Malonyl-[acyl-carrier protein] → 3-oxo-cis-vacc-11-enoyl-[acyl-carrier protein] + Acyl-carrier-protein + CO2  (cytosol)
   Genes: BZO99_RS07010
   Evidence: PMID 32194617, 29147021, 29020004

54. 3-oxoacyl-[acyl-carrier-protein] reductase (n-C18:1) (3OAR181), EC 1.1.1.100
   3-oxo-cis-vacc-11-enoyl-[acyl-carrier protein] + H+ + Nicotinamide-adenine-dinucleotide-phosphate-reduced → (R)-3-hydroxy-cis-vacc-11-enoyl-[acyl-carrier protein] + Nicotinamide-adenine-dinucleotide-phosphate  (cytosol)
   Genes: BZO99_RS07005 or BZO99_RS07110
   Evidence: PMID 32194617, 29147021, 29020004

55. 3-hydroxyacyl-[acyl-carrier-protein] dehydratase (n-C18:1) (3HAD181), EC 4.2.1.59
   (R)-3-hydroxy-cis-vacc-11-enoyl-[acyl-carrier protein] → H2O-H2O + Trans-3-cis-11-vacceoyl-[acyl-carrier protein]  (cytosol)
   Genes: BZO99_RS07020 or BZO99_RS06235
   Evidence: PMID 32194617, 29147021, 29020004

56. Enoyl-[acyl-carrier-protein] reductase (NADH) (n-C18:1) (EAR181x), EC 1.3.1.9
   H+ + Nicotinamide-adenine-dinucleotide-reduced + Trans-3-cis-11-vacceoyl-[acyl-carrier protein] → Nicotinamide-adenine-dinucleotide + Cis-octadec-11-enoyl-[acyl-carrier protein] (n-C18:1)  (cytosol)
   Genes: BZO99_RS06230 or BZO99_RS03690
   Evidence: PMID 32194617, 29147021, 29020004

57. Cyclopropane fatty acid synthase (n-C19:0) (C190cSN), EC 2.1.1.79
   S-Adenosyl-L-methionine + Cis-octadec-11-enoyl-[acyl-carrier protein] (n-C18:1) → S-Adenosyl-L-homocysteine + 19 carbon cyclopropane-ACP + H+  (cytosol)
   Genes: BZO99_RS05505
   Evidence: PMID 26970054

58. Enoyl-[acyl-carrier-protein] reductase (NADPH) (n-C18:1) (EAR181y), EC 1.3.1.10
   H+ + Nicotinamide-adenine-dinucleotide-phosphate-reduced + Trans-3-cis-11-vacceoyl-[acyl-carrier protein] → Nicotinamide-adenine-dinucleotide-phosphate + Cis-octadec-11-enoyl-[acyl-carrier protein] (n-C18:1)  (cytosol)
   Genes: BZO99_RS06230
   Evidence: PMID 29020004

59. Enoyl-[acyl-carrier-protein] reductase (NADPH) (n-C16:1) (EAR161y), EC 1.3.1.10
   H+ + Nicotinamide-adenine-dinucleotide-phosphate-reduced + Trans-3-cis-9-palmitoleoyl-[acyl-carrier protein] → Cis-hexadec-9-enoyl-[acyl-carrier protein] (n-C16:1) + Nicotinamide-adenine-dinucleotide-phosphate  (cytosol)
   Genes: BZO99_RS06230
   Evidence: PMID 29020004

60. Enoyl-[acyl-carrier-protein] reductase (NADPH) (n-C14:1) (EAR141y), EC 1.3.1.10
   H+ + Nicotinamide-adenine-dinucleotide-phosphate-reduced + Trans-3-cis-7-myristoleoyl-[acyl-carrier protein] → Nicotinamide-adenine-dinucleotide-phosphate + Cis-tetradec-7-enoyl-[acyl-carrier protein] (n-C14:1)  (cytosol)
   Genes: BZO99_RS06230
   Evidence: PMID 29020004

61. 3-oxoacyl-[acyl-carrier-protein] synthase (n-C12:0) (3OAS120), EC 2.3.1.179
   Decanoyl-ACP (n-C10:0ACP) + H+ + Malonyl-[acyl-carrier protein] → 3-Oxododecanoyl-[acyl-carrier protein] + Acyl-carrier-protein + CO2  (cytosol)
   Genes: BZO99_RS07010
   Evidence: PMID 23974365, 32194617, 26970054, 29147021, 25527553, 30625152, 29020004

62. 3-oxoacyl-[acyl-carrier-protein] synthase (n-C12:1) (3OAS121), EC 2.3.1.179
   Cis-dec-3-enoyl-[acyl-carrier protein] (n-C10:1) + H+ + Malonyl-[acyl-carrier protein] → 3-oxo-cis-dodec-5-enoyl-[acyl-carrier protein] + Acyl-carrier-protein + CO2  (cytosol)
   Genes: BZO99_RS07010
   Evidence: PMID 32194617, 29147021

63. 3-oxoacyl-[acyl-carrier-protein] reductase (n-C12:1) (3OAR121), EC 1.1.1.100
   3-oxo-cis-dodec-5-enoyl-[acyl-carrier protein] + H+ + Nicotinamide-adenine-dinucleotide-phosphate-reduced → (R)-3-hydroxy-cis-dodec-5-enoyl-[acyl-carrier protein] + Nicotinamide-adenine-dinucleotide-phosphate  (cytosol)
   Genes: BZO99_RS07005 or BZO99_RS07110
   Evidence: PMID 32194617, 29147021, 29020004

64. 3-hydroxyacyl-[acyl-carrier-protein] dehydratase (n-C12:1) (3HAD121), EC 4.2.1.59
   (R)-3-hydroxy-cis-dodec-5-enoyl-[acyl-carrier protein] → H2O-H2O + Trans-3-cis-5-dodecenoyl-[acyl-carrier protein]  (cytosol)
   Genes: BZO99_RS07020 or BZO99_RS06235
   Evidence: PMID 32194617, 29147021, 29020004

65. Enoyl-[acyl-carrier-protein] reductase (NADH) (n-C12:1) (EAR121x), EC 1.3.1.9
   H+ + Nicotinamide-adenine-dinucleotide-reduced + Trans-3-cis-5-dodecenoyl-[acyl-carrier protein] → Cis-dodec-5-enoyl-[acyl-carrier protein] (n-C12:1) + Nicotinamide-adenine-dinucleotide  (cytosol)
   Genes: BZO99_RS06230 or BZO99_RS03690
   Evidence: PMID 32194617, 29147021, 29020004

66. Enoyl-[acyl-carrier-protein] reductase (NADPH) (n-C12:1) (EAR121y), EC 1.3.1.10
   H+ + Nicotinamide-adenine-dinucleotide-phosphate-reduced + Trans-3-cis-5-dodecenoyl-[acyl-carrier protein] → Cis-dodec-5-enoyl-[acyl-carrier protein] (n-C12:1) + Nicotinamide-adenine-dinucleotide-phosphate  (cytosol)
   Genes: BZO99_RS06230
   Evidence: PMID 29020004

67. Beta-ketoacyl-ACP synthase (2) (KAS15), EC 2.3.1.180
   Acetyl-CoA + H+ + Malonyl-[acyl-carrier protein] → Acetoacetyl-ACP + CO2 + Coenzyme-A  (cytosol)
   Genes: BZO99_RS06990
   Evidence: PMID 32194617, 26970054, 29147021, 25527553, 30625152, 29020004

68. Acetyl-CoA carboxylase (ACCOAC), EC 6.4.1.2
   Acetyl-CoA + ATP + Bicarbonate → ADP + H+ + Malonyl-CoA + Phosphate  (cytosol)
   Genes: BZO99_RS07040 and BZO99_RS07015 and BZO99_RS07030 and BZO99_RS07035 and (BZO99_RS03725 or BZO99_RS10595)
   Evidence: PMID 23974365, 32194617, 29147021, 25527553, 30625152

69. Enoyl-[acyl-carrier-protein] reductase (NADH) (n-C10:0) (EAR100x), EC 1.3.1.9
   H+ + Nicotinamide-adenine-dinucleotide-reduced + Trans-Dec-2-enoyl-[acyl-carrier protein] → Decanoyl-ACP (n-C10:0ACP) + Nicotinamide-adenine-dinucleotide  (cytosol)
   Genes: BZO99_RS06230 or BZO99_RS03690
   Evidence: PMID 23974365, 32194617, 26970054, 29147021, 25527553, 29020004

70. Enoyl-[acyl-carrier-protein] reductase (NADPH) (n-C10:0) (EAR100y), EC 2.3.1.86
   H+ + Nicotinamide-adenine-dinucleotide-phosphate-reduced + Trans-Dec-2-enoyl-[acyl-carrier protein] → Decanoyl-ACP (n-C10:0ACP) + Nicotinamide-adenine-dinucleotide-phosphate  (cytosol)
   Genes: BZO99_RS06230
   Evidence: PMID 30625152, 29020004

71. Trans-2-decenoyl-ACP isomerase (T2DECAI), EC 5.3.3.14
   Trans-Dec-2-enoyl-[acyl-carrier protein] ⇌ Cis-dec-3-enoyl-[acyl-carrier protein] (n-C10:1)  (cytosol)
   Genes: BZO99_RS10825
   Evidence: PMID 32194617